Inositol phosphate metabolism in Bordetella pertussis (strain ATCC 9797 / DSM 5571 / NCTC 10739 / 18323)
Subsystem of Path2Models BMID000000142109, a genome-scale metabolic model of Bordetella pertussis (strain ATCC 9797 / DSM 5571 / NCTC 10739 / 18323). It holds 7 reactions and 7 genes.
The model assigns no subsystems; reactions are grouped by the KEGG pathway of their KEGG reaction, so a group may be only a fragment of its pathway. Arrows are two-way because the pipeline did not curate directions.

- glycerone phosphate <-> D-glyceraldehyde 3-phosphate in the intracellular. D-glyceraldehyde-3-phosphate aldose-ketose-isomerase (EC 5.3.1.1), encoded by BN118_0705. KEGG R01015.
- H2O + 1D-myo-inositol 3-phosphate(2-) <-> myo-inositol + phosphate in the intracellular. 1D-myo-Inositol 3-phosphate phosphohydrolase (EC 3.1.3.25), encoded by BN118_0901 or BN118_3039. KEGG R01187.
- H2O + 1D-myo-inositol 4-phosphate(2-) <-> myo-inositol + phosphate in the intracellular. 1D-myo-Inositol 4-phosphate phosphohydrolase (EC 3.1.3.25), encoded by BN118_0901 or BN118_3039. KEGG R01186.
- H2O + 1D-myo-inositol 1-phosphate(2-) <-> myo-inositol + phosphate in the intracellular. 1D-myo-Inositol 1-phosphate phosphohydrolase (EC 3.1.3.25), encoded by BN118_0901 or BN118_3039. KEGG R01185.
- H2O + a 1-phosphatidyl-1D-myo-inositol <-> 1,2-diacyl-sn-glycerol + 1D-myo-inositol 1-phosphate(2-) in the intracellular. 1-Phosphatidyl-D-myo-inositol inositolphosphohydrolase (EC 3.1.4.3, 4.6.1.13), encoded by BN118_2262. KEGG R03332.
- CoA + 3-oxopropanoate + NAD(+) <-> NADH(2-) + CO(2) + acetyl-CoA(4-) in the intracellular. 3-Oxopropanoate:NAD+ oxidoreductase (decarboxylating, CoA-acetylating) (EC 1.2.1.-, 1.2.1.18, 1.2.1.27), encoded by BN118_1806 or BN118_2624 or BN118_2823. KEGG R00705.
- CO(2) + acetyl-CoA(4-) + NADPH <-> CoA + 3-oxopropanoate + NADP(+) in the intracellular. 3-Oxopropanoate:NADP+ oxidoreductase (decarboxylating, CoA-acetylating) (EC 1.2.1.-, 1.2.1.18), encoded by BN118_1806 or BN118_2624 or BN118_2823. KEGG R00706.